De Novo Triacylglycerol Biosynthesis TG(i-24:0/i-18:0/8:0) (SMP0043159, PW044063)

Organism: Homo sapiens
Category: Metabolic

Reactions:
1. NADH + Dihydroxyacetone phosphate + Hydrogen Ion => NAD + Glycerol 3-phosphate; catalyst: Glycerol-3-phosphate dehydrogenase [NAD(+)], cytoplasmic (GPD1)
2. Isotetracosanoyl-CoA + Glycerol 3-phosphate => Coenzyme A + LPA(i-24:0/0:0); catalyst: Glycerol-3-phosphate acyltransferase 1, mitochondrial (GPAM)
3. Isooctadecanoyl-CoA + LPA(i-24:0/0:0) => Coenzyme A + PA(i-24:0/i-18:0); catalyst: 1-acyl-sn-glycerol-3-phosphate acyltransferase alpha (AGPAT1)
4. Water + PA(i-24:0/i-18:0) => DG(i-24:0/i-18:0/0:0) + Phosphate; catalyst: Phosphatidate phosphatase LPIN1 (LPIN1)
5. DG(i-24:0/i-18:0/0:0) + Octanoyl-CoA => Coenzyme A + TG(i-24:0/i-18:0/8:0); catalyst: Diacylglycerol O-acyltransferase 1 (DGAT1)

Linked pathways:
Glycolysis via Dihydroxyacetone phosphate

Proteins:
Glycerol-3-phosphate acyltransferase 1, mitochondrial (GPAM, Q9HCL2); Glycerol-3-phosphate dehydrogenase [NAD(+)], cytoplasmic (GPD1, P21695); 1-acyl-sn-glycerol-3-phosphate acyltransferase alpha (AGPAT1, Q99943); Diacylglycerol O-acyltransferase 1 (DGAT1, O75907); Phosphatidate phosphatase LPIN1 (LPIN1, Q14693)

Metabolites:
Coenzyme A; DG(i-24:0/i-18:0/0:0); Dihydroxyacetone phosphate; Glycerol 3-phosphate; Hydrogen Ion; Isooctadecanoyl-CoA; Isotetracosanoyl-CoA; LPA(i-24:0/0:0); NAD; NADH; Octanoyl-CoA; PA(i-24:0/i-18:0); Phosphate; TG(i-24:0/i-18:0/8:0); Water

Summary:
A triglyceride (TG, triacylglycerol, TAG, or triacylglyceride) is an ester derived from glycerol and three fatty acids. Triglycerides are the main constituents of body fat in humans and other animals, as well as vegetable fat. They are also present in the blood to enable the bidirectional transference of adipose fat and blood glucose from the liver, and are a major component of human skin oils. (Wikipedia) De novo biosynthesis of triglycerides is also known as the phosphatidic acid pathway, and it is mainly associated with the liver and adipose tissue. All membrane-localized enzymes are coloured dark green in the image. First, dihydroxyacetone phosphate (or glycerone phosphate) from glycolysis is used by the cytosolic enzyme glycerol-3-phosphate dehydrogenase [NAD(+)] to synthesize sn-glycerol 3-phosphate. Second, the mitochondrial outer membrane enzyme glycerol-3-phosphate acyltransferase esterifies an acyl-group to the sn-1 position of sn-glycerol 3-phosphate to form 1-acyl-sn-glycerol 3-phosphate (lysophosphatidic acid or LPA). The next three steps are localized to the endoplasmic reticulum membrane. The enzyme 1-acyl-sn-glycerol-3-phosphate acyltransferase converts LPA into phosphatidic acid (1,2-diacyl-sn-glycerol 3-phosphate) by esterifying an acyl-group to the sn-2 position of the glycerol backbone. Next, magnesium-dependent phosphatidate phosphatase catalyzes the conversion of phosphatidic acid into diacylglycerol. Last, the enzyme diacylglycerol O-acyltransferase synthesizes triacylglycerol from diacylglycerol and a fatty acyl-CoA.

References:
PMID 18238778, PMID 21873652, PMID 16214399, PMID 8944226, PMID 24549054, PMID 7772607, PMID 14702039, PMID 17974005